Tyrosine metabolism - Staphylococcus aureus subsp. aureus ST228/16035 (MRSA)
KEGG pathway sauq00350
Organism: Staphylococcus aureus subsp. aureus ST228/16035 (MRSA) (Prokaryotes > Bacteria > Bacilli > Staphylococcus)
The steps and any description are KEGG's general ones. This genome's genes are matched to them by orthology.
Class: Metabolism > Amino acid metabolism

## Reactions
- L-Tyrosine <=> 3-(4-Hydroxyphenyl)pyruvate. L-Tyrosine + 2-Oxoglutarate <=> 3-(4-Hydroxyphenyl)pyruvate + L-Glutamate (R00734, EC 2.6.1.9). Catalysed by histidinol-phosphate aminotransferase: SAI4T8_1020100, hisC2 (SAI4T8_1005610).
- 3,4-Dihydroxyphenylethyleneglycol <=> 3,4-Dihydroxymandelaldehyde. 3,4-Dihydroxyphenylethyleneglycol + NAD+ <=> 3,4-Dihydroxymandelaldehyde + NADH + H+ (R04880, EC 1.1.1.1). Catalysed by acetaldehyde dehydrogenase / alcohol dehydrogenase: adhE (SAI4T8_1001030); alcohol dehydrogenase, propanol-preferring: SAI4T8_1004670.

## Compounds on the reference map, across all species
Pyruvate; Succinate; L-Tyrosine; Fumarate; Phenol; Acetoacetate; Succinate semialdehyde; 3,4-Dihydroxy-L-phenylalanine; Tyramine; Hydroquinone; Homogentisate; L-Noradrenaline; 2,5-Dihydroxybenzoate; 4-Hydroxyphenylacetate; L-Adrenaline; 4-Coumarate; Dopaquinone; 4-Maleylacetoacetate; 3,5-Diiodo-L-tyrosine; 4-Fumarylacetoacetate; 3,4-Dihydroxyphenylacetate; 3-(4-Hydroxyphenyl)pyruvate; Maleic acid; L-Dopachrome; Thyroxine; Rosmarinate; Maleylpyruvate; N-Methyltyramine; Triiodothyronine; 3-Fumarylpyruvate; 3-Iodo-L-tyrosine; 2-Oxohept-3-enedioate; 4-Chlorophenylacetate; Dopamine; 4-Hydroxyphenylacetaldehyde; (R)-3-(4-Hydroxyphenyl)lactate; 3,4-Dihydroxyphenylacetaldehyde; 3-(3,4-Dihydroxyphenyl)pyruvate; 5-Carboxy-2-oxohept-3-enedioate; 5,6-Dihydroxyindole-2-carboxylate; 5-Carboxymethyl-2-hydroxymuconate; 3-Amino-3-(4-hydroxyphenyl)propanoate; 2-Hydroxy-5-carboxymethylmuconate semialdehyde; 4-(L-Alanin-3-yl)-2-hydroxy-cis,cis-muconate 6-semialdehyde; 5-(L-Alanin-3-yl)-2-hydroxy-cis,cis-muconate 6-semialdehyde; 4-Hydroxyphenylacetyl-CoA; 2-Hydroxy-3-(4-hydroxyphenyl)propenoate; 3,4-Dihydroxyphenylethyleneglycol; 3,4-Dihydroxymandelaldehyde; 5,6-Dihydroxyindole; Indole-5,6-quinone; 3,4-Dihydroxymandelate; 3-Methoxy-4-hydroxyphenylacetaldehyde; Homovanillate; 3-Methoxy-4-hydroxyphenylglycolaldehyde; 3-Methoxy-4-hydroxymandelate; Gentisate aldehyde; 3-Methoxytyramine; L-Metanephrine; L-Normetanephrine; 3-Hydroxyphenylacetate; 3-Methoxy-4-hydroxyphenylethyleneglycol; 4-Hydroxyphenylacetylglutamic acid; p-Hydroxyphenylacetylglycine; 2-Hydroxyhepta-2,4-dienedioate; 2-Carboxy-2,3-dihydro-5,6-dihydroxyindole; 4-Hydroxyphenylethanol; Salidroside; Stizolobate; Stizolobinate; Hordenine; 2,4-Dihydroxyhept-2-enedioate; 3,4-Dihydroxyphenylpropanoate; Cysteinyldopa; Phaeomelanin; Eumelanin; 5,6-Indolequinone-2-carboxylic acid; (R)-3-(3,4-Dihydroxyphenyl)lactate

## Related pathways
- Citrate cycle (TCA cycle); Phenylalanine metabolism; Phenylalanine, tyrosine and tryptophan biosynthesis; Pyruvate metabolism; Butanoate metabolism
